Eicosanoid metabolism in Homo sapiens
Subsystem of blankName (saracardoso/Metabolic_Models), a genome-scale metabolic model of Homo sapiens. It holds 30 reactions and 32 genes.

1. MAR08545, EC 1.13.11.-
   arachidonate + O2 → 12(R)-HPETE  (cytosol)
   Genes: ALOX12B
   KEGG R07038; MetaNetX MNXR95778

2. MAR08546
   (13E)-11alpha-hydroxy-9,15-dioxoprost-13-enoate + H+ + NADPH ⇌ NADP+ + prostaglandin E1  (cytosol)
   Genes: DHRS4 or CBR1 or CBR3
   KEGG R04552; MetaNetX MNXR96490

3. MAR08547
   H2O + leukotriene C4 → glycine + leukotriene F4  (cytosol)
   Rhea 50743, 50740; MetaNetX MNXR101247 Closed in the default model.

4. MAR08552
   H2O + LTD4 ⇌ glycine + leukotriene E4  (cytosol)
   KEGG R05055; MetaNetX MNXR101249

5. MAR08549
   H2O + leukotriene F4 ⇌ glutamate + leukotriene E4  (cytosol)
   KEGG R05207; MetaNetX MNXR100135

6. MAR08550, EC 4.4.1.20
   GSH + leukotriene A4 → leukotriene C4  (endoplasmic reticulum)
   Genes: LTC4S
   Rhea 17619, 17617; KEGG R03059; MetaNetX MNXR101248 Closed in the default model.

7. MAR08548, EC 2.3.2.2
   H2O + leukotriene C4 → glutamate + LTD4  (endoplasmic reticulum)
   Genes: GGT5 or GGT1 or GGTLC2 or GGT7 or GGT2P or GGTLC1 or GGT6
   KEGG R09875; MetaNetX MNXR100134 Closed in the default model.

8. MAR08554, EC 1.14.14.1
   arachidonate + H+ + NADPH + O2 → 12-hydroxy-arachidonate + H2O + NADP+  (endoplasmic reticulum)
   Genes: CYP2F1
   MetaNetX MNXR102289

9. MAR08555, EC 1.14.14.1
   arachidonate + H+ + NADPH + O2 → 18-hydroxy-arachidonate + H2O + NADP+  (endoplasmic reticulum)
   Genes: CYP4F8
   MetaNetX MNXR102293

10. MAR08556, EC 1.14.14.1
   arachidonate + H+ + NADPH + O2 → 10-HETE + H2O + NADP+  (endoplasmic reticulum)
   Genes: CYP4F12
   MetaNetX MNXR102290

11. MAR08557, EC 1.14.99.1
   arachidonate + H+ + NADPH + 2 O2 → H2O + NADP+ + prostaglandin H2  (cytosol)
   Genes: PTGS2 or PTGS1
   MetaNetX MNXR102588 Closed in the default model.

12. MAR08558, EC 1.14.99.1
   arachidonate + H+ + NADPH + 2 O2 → H2O + NADP+ + prostaglandin H2  (endoplasmic reticulum)
   Genes: PTGS2 or PTGS1
   MetaNetX MNXR102588 Closed in the default model.

13. MAR08559, EC 5.3.99.2
   prostaglandin D2 ⇌ prostaglandin H2  (endoplasmic reticulum)
   Genes: PTGDS or HPGDS
   Rhea 10603, 10600; KEGG R02266; MetaNetX MNXR102533

14. MAR08560, EC 5.3.99.3
   prostaglandin E2 ⇌ prostaglandin H2  (endoplasmic reticulum)
   Genes: PTGES3 or PTGES2 or PTGES
   Rhea 12896, 12893; KEGG R02265; MetaNetX MNXR102534

15. MAR08561
   20-OH-LTB4 + O2 → 20-COOH-LTB4 + H+ + H2O  (endoplasmic reticulum)
   MetaNetX MNXR102299 Closed in the default model.

16. Cytochrome P450 Leukotriene B4
   20-OH-LTB4 + NADPH + 1.5 O2 → 20-COOH-LTB4 + 2 H2O + NADP+  (endoplasmic reticulum)
   Evidence: PMID 11160764, 2172735, 3001504
   MetaNetX MNXR102299 Closed in the default model.

17. RE2078M
   prostaglandin E2 → H2O + prostaglandin A2  (mitochondria)
   Evidence: PMID 10200320, 234423
   Rhea 50539, 50536; MetaNetX MNXR103605 Closed in the default model.

18. Long-Chain-Fatty-Acid- Coenzyme A Ligase, EC 6.2.1.3
   6,7-dihydro-5-oxo-12-epi-LTB4 + ATP + CoA ⇌ 5-oxo-12(R)-hydroxy-eicosa-(8E,10E,14Z)-trienoyl-CoA + AMP + PPi  (mitochondria)
   Genes: ACSL4 or ACSL3 or ACSL1 or ACSL6 or ACSL5
   Evidence: PMID 9784915
   MetaNetX MNXR103874

19. Long-Chain-Fatty-Acid- Coenzyme A Ligase, EC 6.2.1.3
   6,7-dihydro-5-oxo-12-epi-LTB4 + ATP + CoA → 5-oxo-12(R)-hydroxy-eicosa-(8E,10E,14Z)-trienoyl-CoA + AMP + PPi  (endoplasmic reticulum)
   Genes: ACSL4 or ACSL3 or SLC27A2 or ACSL1 or ACSL6 or ACSL5
   Evidence: PMID 9784915
   MetaNetX MNXR103874 Closed in the default model.

20. Long-Chain-Fatty-Acid- Coenzyme A Ligase, EC 6.2.1.3
   6,7-dihydro-5-oxo-12-epi-LTB4 + ATP + CoA → 5-oxo-12(R)-hydroxy-eicosa-(8E,10E,14Z)-trienoyl-CoA + AMP + PPi  (peroxisome)
   Genes: ACSL4 or ACSL3 or SLC27A2 or ACSL1 or ACSL6 or ACSL5
   Evidence: PMID 9784915
   MetaNetX MNXR103874 Closed in the default model.

21. RE3421R
   prostaglandin J2 → delta-12-prostaglandin J2  (endoplasmic reticulum)
   Evidence: PMID 11786541, 8521498
   MetaNetX MNXR103894 Closed in the default model.

22. Leukotriene-B4 20-Monooxygenase, EC 1.14.13.30
   10,11-dihydro-12-epi-LTB4 + H+ + NADPH + O2 → 20-OH-10,11-dihydro-LTB4 + H2O + NADP+  (cytosol)
   Evidence: PMID 8244977, 9862787
   MetaNetX MNXR103902

23. Leukotriene-B4 20-Monooxygenase, EC 1.14.13.30
   H+ + NADPH + O2 + 10,11-dihydro-12-epi-LTB4 → 20-OH-10,11-dihydro-LTB4 + H2O + NADP+  (endoplasmic reticulum)
   Genes: CYP4F22 or CYP4F2 or CYP4F3
   Evidence: PMID 8244977, 9862787
   MetaNetX MNXR103902 Closed in the default model.

24. Long-Chain-Fatty-Acid- Coenzyme A Ligase, EC 6.2.1.3
   10,11-dihydro-12-epi-LTB4 + ATP + CoA → 10,11-dihydro-LTB4-CoA + AMP + PPi  (mitochondria)
   Genes: ACSL4 or ACSL3 or ACSL1 or ACSL6 or ACSL5
   Evidence: PMID 9784915
   MetaNetX MNXR103911 Closed in the default model.

25. Long-Chain-Fatty-Acid- Coenzyme A Ligase, EC 6.2.1.3
   ATP + CoA + 10,11-dihydro-12-epi-LTB4 → 10,11-dihydro-LTB4-CoA + AMP + PPi  (endoplasmic reticulum)
   Genes: ACSL4 or ACSL3 or SLC27A2 or ACSL1 or ACSL6 or ACSL5
   Evidence: PMID 9784915
   MetaNetX MNXR103911 Closed in the default model.

26. Long-Chain-Fatty-Acid- Coenzyme A Ligase, EC 6.2.1.3
   10,11-dihydro-12-epi-LTB4 + ATP + CoA → 10,11-dihydro-LTB4-CoA + AMP + PPi  (peroxisome)
   Genes: ACSL4 or ACSL3 or SLC27A2 or ACSL1 or ACSL6 or ACSL5
   Evidence: PMID 9784915
   MetaNetX MNXR103911 Closed in the default model.

27. RE3452C
   3 arachidonate + 5 H+ + 5 O2- → 3 12-peroxy-(5Z,8Z,10E,14Z)-eicosatetraenoate + 4 H2O  (cytosol)
   Evidence: PMID 2123555

28. RE3490C, EC 3.1.2.2
   15(S)-HPETE ⇌ 15(S)-HEPE + H2O  (cytosol)
   Evidence: PMID 11034610
   MetaNetX MNXR103924

29. Formation of 15-Keto-Prostaglandin F2A, EC 1.1.1.141, 1.1.1.196
   NAD+ + prostaglandin F2alpha ⇌ H+ + NADH + 15-Keto-Prostaglandin F2A  (cytosol)
   Genes: HPGD
   Evidence: PMID 21962087

30. Formation of Thromboxane B2
   H2O + thromboxane A2 ⇌ thromboxane B2  (cytosol)
   Evidence: PMID 21962087
   MetaNetX MNXR104982